521006.8 (emmamglass/Bacterial_Pathogens_GENRE_Database): Glycine, serine and threonine metabolism
Organism: Neisseria gonorrhoeae NCCP11945
20 reactions and 26 genes.
The model file names no subsystems; reactions are grouped by the subsystem or pathway that their identifiers have in BiGG, VMH, KEGG or MetaCyc, so a group may be only a fragment of its pathway.
The model names genes by KEGG entries, such as ngk:NGK_1500. These are probably homologs, not this organism's own genes.

1. 3Php Transaminase, EC 2.6.1.52
   2-Oxoglutarate + phosphoserine ⇌ 3-Phosphonooxypyruvate + L-Glutamate  (cytosol)
   Genes: ngk:NGK_1500

2. Aspartate Kinase, EC 2.7.2.4
   ATP + L-Aspartate ⇌ 4-Phospho-L-aspartate + ADP  (cytosol)
   Genes: ngo:NGO0956

3. Aspartate-Semialdehyde Dehydrogenase, EC 1.2.1.11
   NADPH + H+ + 4-Phospho-L-aspartate ⇌ L-Aspartate4-semialdehyde + NADP + Phosphate  (cytosol)
   Genes: kci:CKCE_0405 or ngk:NGK_2243

4. Homoserine Dehydrogenase, EC 1.1.1.3
   NAD + L-Homoserine ⇌ NADH + H+ + L-Aspartate4-semialdehyde  (cytosol)
   Genes: ngk:NGK_1097

5. Homoserine Dehydrogenase, EC 1.1.1.3
   NADP + L-Homoserine ⇌ NADPH + H+ + L-Aspartate4-semialdehyde  (cytosol)
   Genes: ngk:NGK_1097

6. R09800, EC 3.5.4.44
   Ectoine + H2O ⇌ (2S)-2-acetamido-4-aminobutanoate  (cytosol)
   Genes: rtr:RTCIAT899_PB01870

7. N2-acetyl-L-2,4-diaminobutanoate amidohydrolase, EC 3.5.1.-, 3.5.1.125
   H2O + (2S)-2-acetamido-4-aminobutanoate ⇌ L-2,4-Diaminobutyrate + Acetate  (cytosol)
   Genes: daa:AKL17_0185

8. ATP:L-homoserine O-phosphotransferase, EC 2.7.1.39
   ATP + L-Homoserine → ADP + H+ + O-Phospho-L-homoserine  (cytosol)
   Genes: ngo:NGO2075 or this:HZT40_22850

9. O-Phospho-L-homoserine phospho-lyase (adding water), EC 4.2.3.1, 4.2.99.2
   O-Phospho-L-homoserine + H2O → L-Threonine + Phosphate  (cytosol)
   Genes: ngo:NGO0689

10. L-serine dehydratase, EC 4.3.1.19
   L-Threonine → NH3 + 2-Oxobutyrate  (cytosol)
   Genes: ngk:NGK_0614

11. L-O-Phosphoserine phosphohydrolase, EC 3.1.3.3
   H2O + phosphoserine → Phosphate + L-Serine  (cytosol)
   Genes: ngo:NGO1468 or apo:Arcpr_1465

12. L-Serine Ammonia-Lyase, EC 4.2.1.13, 4.3.1.17, 4.3.1.19
   L-Serine → NH3 + Pyruvate  (cytosol)
   Genes: ngk:NGK_2503 or ngk:NGK_0614

13. Cdp-Diacylglycerol:L-Serine 3-Phosphatidyltransferase, EC 2.7.8.8
   L-Serine + CDP-diacylglycerol ⇌ CMP + H+ + ps_BS  (cytosol)
   Genes: nme:NMB1318

14. Tryptophan Synthase, EC 4.2.1.20
   L-Serine + Indoleglycerol phosphate ⇌ H2O + L-Tryptophan + Glyceraldehyde3-phosphate  (cytosol)
   Genes: ngk:NGK_0418 or ngk:NGK_0383

15. 5,10-Methylenetetrahydrofolate:glycine hydroxymethyltransferase, EC 2.1.2.1
   L-Serine + Tetrahydrofolate ⇌ H2O + Glycine + 5-10-Methylenetetrahydrofolate  (cytosol)
   Genes: ngk:NGK_0939

16. Acetyl-Coa:Glycine C-Acetyltransferase, EC 2.3.1.29
   Acetyl-CoA + Glycine ⇌ L-2-Amino-acetoacetate + CoA  (cytosol)
   Genes: efe:EFER_3907

17. Glycine-Cleavage Complex (Lipoylprotein), Mitochondrial, EC 1.4.4.2
   Glycine + H+ + Lipoylprotein ⇌ CO2 + S-Aminomethyldihydrolipoylprotein  (cytosol)
   Genes: ngk:NGK_1550

18. S-Aminomethyldihydrolipoylprotein:(6S)-Tetrahydrofolate Aminomethyltransferase (Ammonia-Forming), EC 2.1.2.10
   S-Aminomethyldihydrolipoylprotein + Tetrahydrofolate ⇌ NH3 + 5-10-Methylenetetrahydrofolate + Dihydrolipolprotein  (cytosol)
   Genes: age:AA314_08926 or ngk:NGK_1659

19. dihydrolipoylprotein:NAD+ oxidoreductase, EC 1.8.1.4
   Dihydrolipolprotein + NAD ⇌ Lipoylprotein + NADH + H+  (cytosol)
   Genes: ngk:NGK_0885 or ngk:NGK_1362 or ngk:NGK_0874

20. D-Glycerate Dehydrogenase, EC 1.1.1.26, 1.1.1.29, 1.1.1.81
   NAD + Glycerate ⇌ Hydroxypyruvate + NADH + H+  (cytosol)
   Genes: ngk:NGK_2190

Genes: ngk:NGK_1500, ngk:NGK_0885, ngk:NGK_1362, ngk:NGK_0874, efe:EFER_3907, age:AA314_08926, ngk:NGK_1659, ngk:NGK_2503, ngk:NGK_0614, nme:NMB1318, ngo:NGO0956, ngk:NGK_0418, ngk:NGK_0383, ngo:NGO0689, rtr:RTCIAT899_PB01870, ngo:NGO2075, this:HZT40_22850, kci:CKCE_0405, ngk:NGK_2243, ngo:NGO1468, apo:Arcpr_1465, ngk:NGK_1097, ngk:NGK_2190, ngk:NGK_1550, ngk:NGK_0939, daa:AKL17_0185